Fatty acid biosynthesis in Paracoccus denitrificans
Subsystem of Paracoccus_MinimalMedia_exchanges (Riemer1818/cattlelyst_models_2021), a genome-scale metabolic model of Paracoccus denitrificans. It holds 26 reactions and 17 genes.
The model file names no subsystems; reactions are grouped by the subsystem or pathway that their identifiers have in BiGG, VMH, KEGG or MetaCyc, so a group may be only a fragment of its pathway.

1. Dodecanoyl acyl carrier protein malonyl CoA C acyltransferasedecarboxylating oxoacyl and enoyl reducing, EC 1.3.1.9, 2.3.1.86
   NADH + 2 H+ + (2E)-Dodecenoyl-[acp] -> NAD + Dodecanoyl-ACP  (cytosol_0)
   Genes: fig|266.10.peg.813 or fig|266.10.peg.3950

2. dodecanoyl acyl carrier protein malonyl acyl carrier protein C acyltransferase decarboxylating, EC 2.3.1.179, 2.3.1.180, 2.3.1.41
   Dodecanoyl-ACP + Malonyl-acyl-carrierprotein- -> CO2 + 3-oxotetradecanoyl-acp + ACP  (cytosol_0)
   Genes: (fig|266.10.peg.1486 and fig|266.10.peg.3747) or fig|266.10.peg.3951 or fig|266.10.peg.1058

3. Acyl carrier protein acetyltransferase
   CoA + H+ + hexadecanoyl-acp <-> Palmitoyl-CoA + ACP  (cytosol_0)
   Genes: fig|266.10.peg.1579

4. Malonyl CoA acyl carrier protein S malonyltransferase, EC 2.3.1.39, 2.3.1.85, 2.3.1.86
   H+ + Malonyl-CoA + ACP <-> CoA + Malonyl-acyl-carrierprotein-  (cytosol_0)
   Genes: fig|266.10.peg.1579

5. butyryl acyl carrier protein malonyl acyl carrier protein C acyltransferase decarboxylating, EC 2.3.1.179, 2.3.1.180, 2.3.1.41
   Butyryl-ACP + Malonyl-acyl-carrierprotein- -> CO2 + 3-Oxohexanoyl-[acp] + ACP  (cytosol_0)
   Genes: (fig|266.10.peg.3747 and fig|266.10.peg.1486) or fig|266.10.peg.3951 or fig|266.10.peg.1058

6. fatty-acyl-ACP hydrolase, EC 3.1.2.-, 3.1.2.14
   H2O + Octanoyl-ACP <-> H+ + octanoate + ACP  (cytosol_0)
   Genes: fig|266.10.peg.2615

7. acetyl-CoA:[acyl-carrier-protein] S-acetyltransferase, EC 2.3.1.179, 2.3.1.180, 2.3.1.38
   Acetyl-CoA + ACP <-> CoA + Acetyl-ACP  (cytosol_0)
   Genes: fig|266.10.peg.1486 and fig|266.10.peg.3747

8. Acyl acyl carrier protein malonyl acyl carrier protein C acyltransferase decarboxylating, EC 2.3.1.179, 2.3.1.180, 2.3.1.41
   Malonyl-acyl-carrierprotein- + Acetyl-ACP -> CO2 + Acetoacetyl-ACP + ACP  (cytosol_0)
   Genes: (fig|266.10.peg.3747 and fig|266.10.peg.1486) or fig|266.10.peg.3951 or fig|266.10.peg.1058

9. fatty-acyl-ACP hydrolase, EC 3.1.2.-, 3.1.2.14
   H2O + Decanoyl-ACP <-> H+ + Decanoate + ACP  (cytosol_0)
   Genes: fig|266.10.peg.2615

10. 3-oxoacyl-[acyl-carrier-protein] synthase homolog, EC 2.3.1.-, 2.3.1.179, 2.3.1.41
   H+ + hexadecanoyl-acp + Malonyl-acyl-carrierprotein- <-> 3-Oxostearoyl-[acp] + CO2 + ACP  (cytosol_0)

11. fatty acyl-ACP thioesterase A, EC 3.1.2.14
   H2O + Stearoyl-[acyl-carrier protein] <-> H+ + ocdca + ACP  (cytosol_0)

12. 3-oxoacyl-[acyl-carrier-protein] reductase, EC 1.1.1.100
   NADPH + H+ + 3-Oxostearoyl-[acp] <-> 3-Hydroxystearoyl-[acp] + NADP  (cytosol_0)

13. 3-hydroxyacyl-thioester dehydratase, EC 4.2.1.-
   3-Hydroxystearoyl-[acp] <-> H2O + (2E)-Octadecenoyl-[acp]  (cytosol_0)

14. rxn07579, EC 1.3.1.-, 1.3.1.9
   NADH + H+ + (2E)-Octadecenoyl-[acp] <-> NAD + Stearoyl-[acyl-carrier protein]  (cytosol_0)
   Genes: fig|266.10.peg.3950 or fig|266.10.peg.813

15. hexanoyl acyl carrier protein malonyl acyl carrier protein C acyltransferase decarboxylating, EC 2.3.1.179, 2.3.1.180, 2.3.1.41
   H+ + Hexanoyl-ACP + Malonyl-acyl-carrierprotein- -> CO2 + 3-oxooctanoyl-acp + ACP  (cytosol_0)
   Genes: (fig|266.10.peg.3747 and fig|266.10.peg.1486) or fig|266.10.peg.3951 or fig|266.10.peg.1058

16. Decanoyl acyl carrier protein malonyl acyl carrier protein C acyltransferase decarboxylating, EC 2.3.1.179, 2.3.1.180, 2.3.1.41
   Decanoyl-ACP + Malonyl-acyl-carrierprotein- -> CO2 + 3-oxododecanoyl-acp + ACP  (cytosol_0)
   Genes: (fig|266.10.peg.3747 and fig|266.10.peg.1486) or fig|266.10.peg.3951 or fig|266.10.peg.1058

17. Tetradecanoyl acyl carrier protein malonyl acyl carrier protein C acyltransferase decarboxylating, EC 2.3.1.179, 2.3.1.180, 2.3.1.41
   Myristoyl-ACP + Malonyl-acyl-carrierprotein- -> CO2 + 3-oxohexadecanoyl-acp + ACP  (cytosol_0)
   Genes: (fig|266.10.peg.1486 and fig|266.10.peg.3747) or fig|266.10.peg.3951 or fig|266.10.peg.1058

18. Octanoyl acyl carrier protein malonyl acyl carrier protein C acyltransferase decarboxylating, EC 2.3.1.179, 2.3.1.180, 2.3.1.41
   Octanoyl-ACP + Malonyl-acyl-carrierprotein- -> CO2 + 3-oxodecanoyl-acp + ACP  (cytosol_0)
   Genes: (fig|266.10.peg.3747 and fig|266.10.peg.1486) or fig|266.10.peg.3951 or fig|266.10.peg.1058

19. Decanoyl acyl carrier protein malonyl CoA C acyltransferasedecarboxylating oxoacyl and enoyl reducing, EC 1.3.1.9, 2.3.1.86
   NADH + 2 H+ + (2E)-Decenoyl-[acp] -> NAD + Decanoyl-ACP  (cytosol_0)
   Genes: fig|266.10.peg.3950 or fig|266.10.peg.813

20. Butyryl acyl carrier protein malonyl CoA C acyltransferasedecarboxylating oxoacyl and enoyl reducing, EC 1.3.1.9, 2.3.1.86
   NADH + 2 H+ + But-2-enoyl-[acyl-carrier protein] -> NAD + Butyryl-ACP  (cytosol_0)
   Genes: fig|266.10.peg.3950 or fig|266.10.peg.813

21. Octanoyl acyl carrier protein malonyl CoA C acyltransferasedecarboxylating oxoacyl and enoyl reducing, EC 1.3.1.9, 2.3.1.86
   NADH + H+ + (2E)-Octenoyl-[acp] -> NAD + Octanoyl-ACP  (cytosol_0)
   Genes: fig|266.10.peg.3950 or fig|266.10.peg.813

22. Palmitate:CoA ligase (AMP-forming), EC 6.2.1.3
   ATP + CoA + Palmitate -> PPi + AMP + H+ + Palmitoyl-CoA  (cytosol_0)
   Genes: fig|266.10.peg.3240 or fig|266.10.peg.4628 or fig|266.10.peg.3144 or fig|266.10.peg.4075 or fig|266.10.peg.4579 or fig|266.10.peg.4012 or fig|266.10.peg.4696 or fig|266.10.peg.2644 or fig|266.10.peg.2720

23. Hexadecanoyl acyl carrier protein malonyl CoA C acyltransferasedecarboxylating oxoacyl and enoyl reducing, EC 1.3.1.9, 2.3.1.86
   NADH + H+ + (2E)-Hexadecenoyl-[acp] -> NAD + hexadecanoyl-acp  (cytosol_0)
   Genes: fig|266.10.peg.813 or fig|266.10.peg.3950

24. Tetradecanoyl acyl carrier protein malonyl CoA C acyltransferasedecarboxylating oxoacyl and enoyl reducing, EC 1.3.1.9, 2.3.1.86
   NAD + Myristoyl-ACP <-> NADH + 2 H+ + (2E)-Tetradecenoyl-[acp]  (cytosol_0)
   Genes: fig|266.10.peg.813 or fig|266.10.peg.3950

25. (3R)-3-Hydroxypalmitoyl-[acyl-carrier-protein] hydro-lyase, EC 2.3.1.85, 2.3.1.86, 4.2.1.59
   (2E)-Tetradecenoyl-[acp] + H2O -> HMA  (cytosol_0)
   Genes: unknown gene

26. Hexanoyl acyl carrier protein malonyl CoA C acyltransferasedecarboxylating oxoacyl and enoyl reducing, EC 1.3.1.9, 2.3.1.86
   NADH + H+ + (2E)-Hexenoyl-[acp] -> NAD + Hexanoyl-ACP  (cytosol_0)
   Genes: fig|266.10.peg.3950 or fig|266.10.peg.813

Genes: fig|266.10.peg.3747, fig|266.10.peg.1486, fig|266.10.peg.3951, fig|266.10.peg.1058, fig|266.10.peg.813, fig|266.10.peg.3950, fig|266.10.peg.1579, fig|266.10.peg.2615, fig|266.10.peg.3240, fig|266.10.peg.4628, fig|266.10.peg.3144, fig|266.10.peg.4075, fig|266.10.peg.4579, fig|266.10.peg.4012, fig|266.10.peg.4696, fig|266.10.peg.2644, fig|266.10.peg.2720